28091.9 (emmamglass/PATHGENN): Selenocompound metabolism
Organism: Neisseria weaveri
7 reactions and 15 genes.
The model file names no subsystems; reactions are grouped by the subsystem or pathway that their identifiers have in BiGG, VMH, KEGG or MetaCyc, so a group may be only a fragment of its pathway.
The model names genes by KEGG entries, such as beba:BWI17_13300. These are probably homologs, not this organism's own genes.

1. ATP:selenate adenylyltransferase, EC 2.7.7.4
   Selenate + ATP ⇌ Adenylylselenate + PPi  (cytosol)
   Genes: beba:BWI17_13300 or sno:Snov_3279 or mee:DA075_27050 or rpe:RPE_1761 or ahu:A6A40_03165 or pmob:HG718_01310 or chel:AL346_24295

2. Selenocystathionine L-homocysteine-lyase (deaminating), EC 4.4.1.8
   Selenocystathionine + H2O ⇌ NH3 + Pyruvate + Selenohomocysteine  (cytosol)
   Genes: nwe:SAMEA3174300_0103

3. 5-methyltetrahydropteroyltri-L-glutamate:L-selenohomocysteine Se-methyltransferase, EC 2.1.1.13, 2.1.1.14
   5-Methyltetrahydropteroyltri-L-glutamate + Selenohomocysteine ⇌ Tetrahydropteroyltri-L-glutamate + Selenomethionine  (cytosol)
   Genes: daa:AKL17_2636 or nci:NCTC10296_00375

4. Selenomethionine methanethiol-lyase (deaminating), EC 4.4.1.1, 4.4.1.11
   Selenomethionine + H2O ⇌ Methaneselenol + NH3 + 2-Oxobutyrate  (cytosol)
   Genes: cbi:CLJ_B0032

5. methaneselenol:NADP+ oxidoreductase, EC 1.8.1.9
   Methylselenic acid + 2 NADPH + 3 H+ ⇌ Methaneselenol + 2 H2O + 2 NADP  (cytosol)
   Genes: psim:KR76_26690 or hdl:HALDL1_09755 or sali:L593_11230

6. Hydrogen selenide:NADP+ oxidoreductase, EC 1.8.1.-, 1.8.1.9
   Selenite + 3 NADPH + 4 H+ ⇌ 3 H2O + 3 NADP + Selenide  (cytosol)
   Genes: psim:KR76_26690 or hdl:HALDL1_09755 or sali:L593_11230

7. Selenide,Water Dikinase, EC 2.7.9.3
   H2O + ATP + Selenide ⇌ Selenophosphate + Phosphate + AMP + H+  (cytosol)
   Genes: bmed:GYM46_14115

Genes: beba:BWI17_13300, sno:Snov_3279, mee:DA075_27050, rpe:RPE_1761, ahu:A6A40_03165, pmob:HG718_01310, chel:AL346_24295, daa:AKL17_2636, nci:NCTC10296_00375, bmed:GYM46_14115, nwe:SAMEA3174300_0103, psim:KR76_26690, hdl:HALDL1_09755, sali:L593_11230, cbi:CLJ_B0032